One subsystem of KBase model GCF_000224985.1, a genome-scale metabolic model of Ligilactobacillus ruminis ATCC 27782: 7 reactions and 2 genes.
The model file names no subsystems; reactions are grouped by the subsystem or pathway that their identifiers have in BiGG, VMH, KEGG or MetaCyc, so a group may be only a fragment of its pathway.

1. chorismate:L-glutamine aminotransferase, EC 2.6.1.85
   L-Glutamine + Chorismate <=> L-Glutamate + ADC  (cytosol)
   Genes: LRC_RS04310

2. 7,8-dihydropteroate:L-glutamate ligase (ADP-forming), EC 6.3.2.12, 6.3.2.17
   ATP + L-Glutamate + Dihydropteroate => ADP + Phosphate + H+ + Dihydrofolate  (cytosol)
   Genes: LRC_RS06855

3. Tetrahydrofolate:L-glutamate gamma-ligase (ADP-forming), EC 6.3.2.17
   ATP + L-Glutamate + Tetrahydrofolate => ADP + Phosphate + H+ + THF-L-glutamate  (cytosol)
   Genes: LRC_RS06855

4. 4-amino-4-deoxychorismate pyruvate-lyase, EC 4.1.3.38
   ADC => Pyruvate + H+ + ABEE  (cytosol)

5. 2-amino-4-hydroxy-6-hydroxymethyl-7,8-dihydropteridine:4-aminobenzoate 2-amino-4-hydroxydihydropteridine-6-methenyltransferase, EC 2.5.1.15
   ABEE + 6-hydroxymethyl dihydropterin => H2O + Dihydropteroate  (cytosol)

6. 2-Amino-4-hydroxy-6-(erythro-1,2,3-trihydroxypropyl) dihydropteridine triphosphate phosphohydrolase (alkaline optimum), EC 3.1.3.1
   3 H2O + 7,8-Dihydroneopterin 3'-triphosphate => 3 Phosphate + 3 H+ + Dihydroneopterin  (cytosol)

7. 2-amino-4-hydroxy-6-(D-erythro-1,2,3-trihydroxypropyl)-7,8-dihydropteridine glycolaldehyde-lyase, EC 4.1.2.25
   Dihydroneopterin => Glycolaldehyde + 6-hydroxymethyl dihydropterin  (cytosol)

Subsystem: Folate biosynthesis